# Cardiolipin Biosynthesis CL(10:0/15:1(11Z)/15:1(9Z)/22:0) (SMP0004122, PW004920)

Organism: Saccharomyces cerevisiae
Category: Metabolite Pathway / Metabolic

## Summary
The biosynthesis of cardiolipin (CL) begins in the endoplasmic reticulum. Glycerone phosphate interacts with an NADPH resulting in the release of NADP and glycerol 3-phosphate. Glycerol 3-phosphate reacts with glycerol-3-phosphate O-acyltransferase resulting in the release of 1-acyl-sn-glycerol 3-phosphate (lysophosphatidic acid or LysoPA). The resulting compound reacts with an acyl-CoA via lysophosphatidate acyltransferase, resulting in the release of a phosphatidic acid (PA or 1,2-diacyl-sn-glycerol 3-phosphate). Phosphatidic acid is transported to the mitochondrial outer membrane. Once in, it gets transported into the mitochondrial inner membrane. The phosphatidic acid reacts with cytidine triphosphate through a phosphatidate cytidyltransferase resulting in the release of a CDP-diacylglycerol (CDP-DG). The resulting compound reacts with a glycerol 3-phosphate through a CDP-diacylglycerol-glycerol-3-phosphate 3-phosphatidyltransferase resulting in the release of cytidine monophosphate and phosphatidylglycerophosphate (PGP). PGP reacts with phosphatidylglycerophosphatase GEP4 resulting in the release of phosphatidylglycerol (PG). PG reacts with a CDP-DG through a cardiolipin synthase resulting in the release of CL and cytidine monophosphate. Cardiolipin remodelling begins with the removal of an acyl chain to form 1-monolysocardiolipin (1-MLCL) via the lipase Cld1p. This is followed by the enzyme Taz1p transferring an acyl chain from a phospholipid (e.g. phosphatidylcholine) to reform cardiolipin.

## Steps
1. Hydrogen Ion + Glycerone phosphate + NADPH => NADP + Glycerol 3-phosphate
2. (2E)-Hexadecenoyl-CoA + Glycerol 3-phosphate => Coenzyme A + 1-palmitoylglycerol 3-phosphate; catalysed by Glycerol-3-phosphate O-acyltransferase (GPT2, SCT1)
3. Palmityl-CoA + 1-palmitoylglycerol 3-phosphate => Coenzyme A + PA(10:0/15:1(11Z)); catalysed by oleoyl-CoA: lysophosphatidate acyltransferase (LOA1, ALE1, TGL4, SLC1, TGL5)
4. Transport: PA(10:0/15:1(11Z)) [Mitochondrial Outer Membrane] => PA(10:0/15:1(11Z)) [Inner Membrane]; transporter: Ups1/Mdm35p heterodimer (UPS1, MDM35)
5. Transport: PA(10:0/15:1(11Z)) [Endoplasmic Reticulum] => PA(10:0/15:1(11Z)) [Mitochondrial Outer Membrane]; transporter: ERMES COMPLEX (MMM1, MDM12, MDM10, MDM34)
6. Cytidine triphosphate + Hydrogen Ion + PA(10:0/15:1(11Z)) => Pyrophosphate + CDP-DG(10:0/15:1(11Z)); catalysed by Phosphatidate cytidylyltransferase (CDS1, TAM41); EC 2.7.7.41
7. Glycerol 3-phosphate + CDP-DG(10:0/15:1(11Z)) => Cytidine monophosphate + PGP(16:0/16:0) + Hydrogen Ion; catalysed by CDP-diacylglycerol--glycerol-3-phosphate 3-phosphatidyltransferase (PGS1); EC 2.7.8.5
8. Water + PGP(16:0/16:0) => PG(16:0/16:0) + Phosphate; catalysed by Phosphatidylglycerophosphatase GEP4, mitochondrial (GEP4); EC 3.1.3.27
9. PG(16:0/16:0) + CDP-DG(15:1(9Z)/22:0) => Cytidine monophosphate + Hydrogen Ion + CL(10:0/15:1(11Z)/15:1(9Z)/22:0); catalysed by Cardiolipin synthase (CMP-forming) (CRD1); EC 2.7.8.41
10. CL(10:0/15:1(11Z)/15:1(9Z)/22:0) => CL(10:0/15:1(11Z)/15:1(9Z)/22:0) (the change is not specified)
11. CL(10:0/15:1(11Z)/15:1(9Z)/22:0) => 1-MLCL(0:0/16:0/16:0/16:0); catalysed by lipase Cldp1 (CENPK1137D_3078)
12. 1-MLCL(0:0/16:0/16:0/16:0) => 2-MLCL(16:0/16:0/16:0/0:0)
13. 2-MLCL(16:0/16:0/16:0/0:0) => 2-MLCL(16:0/16:0/16:0/0:0) (the change is not specified)
14. 2-MLCL(16:0/16:0/16:0/0:0) => CL(10:0/15:1(11Z)/15:1(9Z)/22:0); catalysed by transacylase Taz1p (CENPK1137D_1833)

## Proteins
Glycerol-3-phosphate O-acyltransferase 2 (GPT2, P36148); Glycerol-3-phosphate O-acyltransferase 1 (SCT1, P32784); acyl-CoA:lyso-phospholipid acyltransferase (ALE1, Q08548); Probable 1-acyl-sn-glycerol-3-phosphate acyltransferase (SLC1, P33333); Lipase 4 (TGL4, P36165); Lysophosphatidic acid:oleoyl-CoA acyltransferase 1 (LOA1, Q06508); Lipase 5 (TGL5, Q12043); CDP-diacylglycerol--glycerol-3-phosphate 3-phosphatidyltransferase (PGS1, P25578); Phosphatidate cytidylyltransferase, mitochondrial (TAM41, P53230); Phosphatidylglycerophosphatase GEP4, mitochondrial (GEP4, P38812); Protein UPS1, mitochondrial (UPS1, Q05776); Mitochondrial distribution and morphology protein 34 (MDM34, P53083); Phosphatidate cytidylyltransferase (CDS1, P38221); Mitochondrial distribution and morphology protein 35 (MDM35, O60200); Maintenance of mitochondrial morphology protein 1 (MMM1, P41800); Mitochondrial distribution and morphology protein 10 (MDM10, P18409); Mitochondrial distribution and morphology protein 12 (MDM12, Q92328); Cardiolipin synthase (CMP-forming) (CRD1, Q07560); lipase Cldp1 (CENPK1137D_3078, N1P9W4); transacylase Taz1p (CENPK1137D_1833, N1NWI7)

## Metabolites
(2E)-Hexadecenoyl-CoA; 1-MLCL(0:0/16:0/16:0/16:0); 1-palmitoylglycerol 3-phosphate; 2-MLCL(16:0/16:0/16:0/0:0); CDP-DG(10:0/15:1(11Z)); CDP-DG(15:1(9Z)/22:0); CL(10:0/15:1(11Z)/15:1(9Z)/22:0); Coenzyme A; Cytidine monophosphate; Cytidine triphosphate; Glycerol 3-phosphate; Glycerone phosphate; Hydrogen Ion; NADP; NADPH; PA(10:0/15:1(11Z)); PG(16:0/16:0); PGP(16:0/16:0); Palmityl-CoA; Phosphate; Pyrophosphate; Water

## References
PMID 8196651, PMID 7961476, PMID 15210723, PMID 7476212, PMID 8789261, PMID 9169874, PMID 11544256, PMID 8196765, PMID 24374639, PMID 7608137, PMID 1332308, PMID 8972579, PMID 8203164